Metabolic pathways - Wolbachia endosymbiont of Dipetalonema caudispina (part 1 of 3)
KEGG pathway weu01100
Organism: Wolbachia endosymbiont of Dipetalonema caudispina (Prokaryotes > Bacteria > Alphaproteobacteria > Wolbachia)
Projected from a reference pathway through KEGG orthologs, so not all of it need apply to this organism.
Class: Pathway map

[Fatty acid biosynthesis, elongation (module M00083, complete in this genome)]
1. Acetyl-[acyl-carrier protein] + Malonyl-[acyl-carrier protein] <=> Acetoacetyl-[acp]. Acetyl-[acyl-carrier protein] + Malonyl-[acyl-carrier protein] <=> Acetoacetyl-[acp] + CO2 + Acyl-carrier protein (R04355, EC 2.3.1.179). Catalysed by 3-oxoacyl-[acyl-carrier-protein] synthase II: fabF (GOY14_00150).
2. Acetoacetyl-[acp] <=> (3R)-3-Hydroxybutanoyl-[acyl-carrier protein]. (3R)-3-Hydroxybutanoyl-[acyl-carrier protein] + NADP+ <=> Acetoacetyl-[acp] + NADPH + H+ (R04533, EC 1.1.1.100). Catalysed by 3-oxoacyl-[acyl-carrier protein] reductase: fabG (GOY14_02015).
3. (3R)-3-Hydroxybutanoyl-[acyl-carrier protein] <=> But-2-enoyl-[acyl-carrier protein]. (3R)-3-Hydroxybutanoyl-[acyl-carrier protein] <=> But-2-enoyl-[acyl-carrier protein] + H2O (R04428, EC 4.2.1.59). Catalysed by 3-hydroxyacyl-[acyl-carrier-protein] dehydratase: fabZ (GOY14_00290).
4. But-2-enoyl-[acyl-carrier protein] <=> Butyryl-[acp]. Butyryl-[acp] + NAD+ <=> But-2-enoyl-[acyl-carrier protein] + NADH + H+ (R04429, EC 1.3.1.9). Catalysed by enoyl-[acyl-carrier protein] reductase I: GOY14_00670; enoyl-[acyl-carrier protein] reductase II: GOY14_00530. Alternatively: Butyryl-[acp] + NADP+ <=> But-2-enoyl-[acyl-carrier protein] + NADPH + H+ (R04430, EC 1.3.1.10). Catalysed by enoyl-[acyl-carrier protein] reductase I: GOY14_00670.
5. Butyryl-[acp] + Malonyl-[acyl-carrier protein] <=> 3-Oxohexanoyl-[acp]. Butyryl-[acp] + Malonyl-[acyl-carrier protein] <=> 3-Oxohexanoyl-[acp] + CO2 + Acyl-carrier protein (R04952, EC 2.3.1.179). Catalysed by 3-oxoacyl-[acyl-carrier-protein] synthase II: fabF.
6. 3-Oxohexanoyl-[acp] <=> (3R)-3-Hydroxyhexanoyl-[acyl-carrier protein]. (3R)-3-Hydroxyhexanoyl-[acyl-carrier protein] + NADP+ <=> 3-Oxohexanoyl-[acp] + NADPH + H+ (R04953, EC 1.1.1.100). Catalysed by 3-oxoacyl-[acyl-carrier protein] reductase: fabG.
7. (3R)-3-Hydroxyhexanoyl-[acyl-carrier protein] <=> trans-Hex-2-enoyl-[acp]. (3R)-3-Hydroxyhexanoyl-[acyl-carrier protein] <=> trans-Hex-2-enoyl-[acp] + H2O (R04954, EC 4.2.1.59). Catalysed by 3-hydroxyacyl-[acyl-carrier-protein] dehydratase: fabZ.
8. trans-Hex-2-enoyl-[acp] <=> Hexanoyl-[acp]. Hexanoyl-[acp] + NAD+ <=> trans-Hex-2-enoyl-[acp] + NADH + H+ (R04955, EC 1.3.1.9). Catalysed by enoyl-[acyl-carrier protein] reductase I: GOY14_00670; enoyl-[acyl-carrier protein] reductase II: GOY14_00530. Alternatively: Hexanoyl-[acp] + NADP+ <=> trans-Hex-2-enoyl-[acp] + NADPH + H+ (R04956, EC 1.3.1.10). Catalysed by enoyl-[acyl-carrier protein] reductase I: GOY14_00670.
9. Hexanoyl-[acp] + Malonyl-[acyl-carrier protein] <=> 3-Oxooctanoyl-[acp]. Hexanoyl-[acp] + Malonyl-[acyl-carrier protein] <=> 3-Oxooctanoyl-[acp] + CO2 + Acyl-carrier protein (R04957, EC 2.3.1.179). Catalysed by 3-oxoacyl-[acyl-carrier-protein] synthase II: fabF.
10. 3-Oxooctanoyl-[acp] <=> (3R)-3-Hydroxyoctanoyl-[acyl-carrier protein]. (3R)-3-Hydroxyoctanoyl-[acyl-carrier protein] + NADP+ <=> 3-Oxooctanoyl-[acp] + NADPH + H+ (R04536, EC 1.1.1.100). Catalysed by 3-oxoacyl-[acyl-carrier protein] reductase: fabG.
11. (3R)-3-Hydroxyoctanoyl-[acyl-carrier protein] <=> trans-Oct-2-enoyl-[acp]. (3R)-3-Hydroxyoctanoyl-[acyl-carrier protein] <=> trans-Oct-2-enoyl-[acp] + H2O (R04537, EC 4.2.1.59). Catalysed by 3-hydroxyacyl-[acyl-carrier-protein] dehydratase: fabZ.
12. trans-Oct-2-enoyl-[acp] <=> Octanoyl-[acp]. Octanoyl-[acp] + NAD+ <=> trans-Oct-2-enoyl-[acp] + NADH + H+ (R04958, EC 1.3.1.9). Catalysed by enoyl-[acyl-carrier protein] reductase I: GOY14_00670; enoyl-[acyl-carrier protein] reductase II: GOY14_00530. Alternatively: Octanoyl-[acp] + NADP+ <=> trans-Oct-2-enoyl-[acp] + NADPH + H+ (R04959, EC 1.3.1.10). Catalysed by enoyl-[acyl-carrier protein] reductase I: GOY14_00670.
13. Octanoyl-[acp] + Malonyl-[acyl-carrier protein] <=> 3-Oxodecanoyl-[acp]. Octanoyl-[acp] + Malonyl-[acyl-carrier protein] <=> 3-Oxodecanoyl-[acp] + CO2 + Acyl-carrier protein (R04960, EC 2.3.1.179). Catalysed by 3-oxoacyl-[acyl-carrier-protein] synthase II: fabF.
14. 3-Oxodecanoyl-[acp] <=> (3R)-3-Hydroxydecanoyl-[acyl-carrier protein]. (3R)-3-Hydroxydecanoyl-[acyl-carrier protein] + NADP+ <=> 3-Oxodecanoyl-[acp] + NADPH (R04534, EC 1.1.1.100). Catalysed by 3-oxoacyl-[acyl-carrier protein] reductase: fabG.
15. (3R)-3-Hydroxydecanoyl-[acyl-carrier protein] <=> trans-Dec-2-enoyl-[acp]. (3R)-3-Hydroxydecanoyl-[acyl-carrier protein] <=> trans-Dec-2-enoyl-[acp] + H2O (R04535, EC 4.2.1.59). Catalysed by 3-hydroxyacyl-[acyl-carrier-protein] dehydratase: fabZ.
16. trans-Dec-2-enoyl-[acp] <=> Decanoyl-[acp]. Decanoyl-[acp] + NAD+ <=> trans-Dec-2-enoyl-[acp] + NADH + H+ (R04961, EC 1.3.1.9). Catalysed by enoyl-[acyl-carrier protein] reductase I: GOY14_00670; enoyl-[acyl-carrier protein] reductase II: GOY14_00530. Alternatively: Decanoyl-[acp] + NADP+ <=> trans-Dec-2-enoyl-[acp] + NADPH + H+ (R04962, EC 1.3.1.10). Catalysed by enoyl-[acyl-carrier protein] reductase I: GOY14_00670.
17. Decanoyl-[acp] + Malonyl-[acyl-carrier protein] <=> 3-Oxododecanoyl-[acp]. Decanoyl-[acp] + Malonyl-[acyl-carrier protein] <=> 3-Oxododecanoyl-[acp] + CO2 + Acyl-carrier protein (R04963, EC 2.3.1.179). Catalysed by 3-oxoacyl-[acyl-carrier-protein] synthase II: fabF.
18. 3-Oxododecanoyl-[acp] <=> (3R)-3-Hydroxydodecanoyl-[acyl-carrier protein]. (3R)-3-Hydroxydodecanoyl-[acyl-carrier protein] + NADP+ <=> 3-Oxododecanoyl-[acp] + NADPH + H+ (R04964, EC 1.1.1.100). Catalysed by 3-oxoacyl-[acyl-carrier protein] reductase: fabG.
19. (3R)-3-Hydroxydodecanoyl-[acyl-carrier protein] <=> trans-Dodec-2-enoyl-[acp]. (3R)-3-Hydroxydodecanoyl-[acyl-carrier protein] <=> trans-Dodec-2-enoyl-[acp] + H2O (R04965, EC 4.2.1.59). Catalysed by 3-hydroxyacyl-[acyl-carrier-protein] dehydratase: fabZ.
20. trans-Dodec-2-enoyl-[acp] <=> Dodecanoyl-[acyl-carrier protein]. Dodecanoyl-[acyl-carrier protein] + NAD+ <=> trans-Dodec-2-enoyl-[acp] + NADH + H+ (R04724, EC 1.3.1.9). Catalysed by enoyl-[acyl-carrier protein] reductase I: GOY14_00670; enoyl-[acyl-carrier protein] reductase II: GOY14_00530. Alternatively: Dodecanoyl-[acyl-carrier protein] + NADP+ <=> trans-Dodec-2-enoyl-[acp] + NADPH + H+ (R04725, EC 1.3.1.10). Catalysed by enoyl-[acyl-carrier protein] reductase I: GOY14_00670.
21. Dodecanoyl-[acyl-carrier protein] + Malonyl-[acyl-carrier protein] <=> 3-Oxotetradecanoyl-[acp]. Dodecanoyl-[acyl-carrier protein] + Malonyl-[acyl-carrier protein] <=> 3-Oxotetradecanoyl-[acp] + CO2 + Acyl-carrier protein (R04726, EC 2.3.1.179). Catalysed by 3-oxoacyl-[acyl-carrier-protein] synthase II: fabF.
22. 3-Oxotetradecanoyl-[acp] <=> (3R)-3-Hydroxytetradecanoyl-[acyl-carrier protein]. (3R)-3-Hydroxytetradecanoyl-[acyl-carrier protein] + NADP+ <=> 3-Oxotetradecanoyl-[acp] + NADPH + H+ (R04566, EC 1.1.1.100). Catalysed by 3-oxoacyl-[acyl-carrier protein] reductase: fabG.
23. (3R)-3-Hydroxytetradecanoyl-[acyl-carrier protein] <=> trans-Tetradec-2-enoyl-[acp]. (3R)-3-Hydroxytetradecanoyl-[acyl-carrier protein] <=> trans-Tetradec-2-enoyl-[acp] + H2O (R04568, EC 4.2.1.59). Catalysed by 3-hydroxyacyl-[acyl-carrier-protein] dehydratase: fabZ.
24. trans-Tetradec-2-enoyl-[acp] <=> Tetradecanoyl-[acp]. Tetradecanoyl-[acp] + NAD+ <=> trans-Tetradec-2-enoyl-[acp] + NADH + H+ (R04966, EC 1.3.1.9). Catalysed by enoyl-[acyl-carrier protein] reductase I: GOY14_00670; enoyl-[acyl-carrier protein] reductase II: GOY14_00530. Alternatively: Tetradecanoyl-[acp] + NADP+ <=> trans-Tetradec-2-enoyl-[acp] + NADPH + H+ (R04967, EC 1.3.1.10). Catalysed by enoyl-[acyl-carrier protein] reductase I: GOY14_00670.
25. Tetradecanoyl-[acp] + Malonyl-[acyl-carrier protein] <=> 3-Oxohexadecanoyl-[acp]. Tetradecanoyl-[acp] + Malonyl-[acyl-carrier protein] <=> 3-Oxohexadecanoyl-[acp] + CO2 + Acyl-carrier protein (R04968, EC 2.3.1.179). Catalysed by 3-oxoacyl-[acyl-carrier-protein] synthase II: fabF.
26. 3-Oxohexadecanoyl-[acp] <=> (3R)-3-Hydroxypalmitoyl-[acyl-carrier protein]. (3R)-3-Hydroxypalmitoyl-[acyl-carrier protein] + NADP+ <=> 3-Oxohexadecanoyl-[acp] + NADPH + H+ (R04543, EC 1.1.1.100). Catalysed by 3-oxoacyl-[acyl-carrier protein] reductase: fabG.
27. (3R)-3-Hydroxypalmitoyl-[acyl-carrier protein] <=> trans-Hexadec-2-enoyl-[acp]. (3R)-3-Hydroxypalmitoyl-[acyl-carrier protein] <=> trans-Hexadec-2-enoyl-[acp] + H2O (R04544, EC 4.2.1.59). Catalysed by 3-hydroxyacyl-[acyl-carrier-protein] dehydratase: fabZ.
28. trans-Hexadec-2-enoyl-[acp] <=> Hexadecanoyl-[acp]. Hexadecanoyl-[acp] + NAD+ <=> trans-Hexadec-2-enoyl-[acp] + NADH + H+ (R04969, EC 1.3.1.9). Catalysed by enoyl-[acyl-carrier protein] reductase I: GOY14_00670; enoyl-[acyl-carrier protein] reductase II: GOY14_00530. Alternatively: Hexadecanoyl-[acp] + NADP+ <=> trans-Hexadec-2-enoyl-[acp] + NADPH + H+ (R04970, EC 1.3.1.10). Catalysed by enoyl-[acyl-carrier protein] reductase I: GOY14_00670.

[Citrate cycle (TCA cycle, Krebs cycle) (module M00009, complete in this genome)]
1. Acetyl-CoA + Oxaloacetate <=> Citrate. Citrate + CoA <=> Acetyl-CoA + H2O + Oxaloacetate (R00351, EC 2.3.3.1). Catalysed by citrate synthase: GOY14_01815.
2. Citrate <=> Isocitrate. Citrate <=> cis-Aconitate + H2O (R01325, EC 4.2.1.3). Catalysed by aconitate hydratase: acnA (GOY14_00935). Then: Isocitrate <=> cis-Aconitate + H2O (R01900, EC 4.2.1.3). Catalysed by aconitate hydratase: acnA. Alternatively: Citrate <=> Isocitrate (R01324, EC 4.2.1.3). Catalysed by aconitate hydratase: acnA.
3. Isocitrate <=> 2-Oxoglutarate. Isocitrate + NADP+ <=> Oxalosuccinate + NADPH + H+ (R01899, EC 1.1.1.42). Catalysed by isocitrate dehydrogenase: icd (GOY14_00690). Then: Oxalosuccinate <=> 2-Oxoglutarate + CO2 (R00268, EC 1.1.1.42). Catalysed by isocitrate dehydrogenase: icd. Alternatively: Isocitrate + NADP+ <=> 2-Oxoglutarate + CO2 + NADPH + H+ (R00267, EC 1.1.1.42). Catalysed by isocitrate dehydrogenase: icd.
4. 2-Oxoglutarate + Enzyme N6-(lipoyl)lysine => [Dihydrolipoyllysine-residue succinyltransferase] S-succinyldihydrolipoyllysine. 2-Oxoglutarate + Thiamin diphosphate <=> 3-Carboxy-1-hydroxypropyl-ThPP + CO2 (R00621, EC 1.2.4.2). Catalysed by 2-oxoglutarate dehydrogenase E1 component: GOY14_01750. Then: 3-Carboxy-1-hydroxypropyl-ThPP + Enzyme N6-(lipoyl)lysine <=> [Dihydrolipoyllysine-residue succinyltransferase] S-succinyldihydrolipoyllysine + Thiamin diphosphate (R03316, EC 1.2.4.2). Catalysed by 2-oxoglutarate dehydrogenase E1 component: GOY14_01750. Alternatively: 2-Oxoglutarate + Enzyme N6-(lipoyl)lysine <=> [Dihydrolipoyllysine-residue succinyltransferase] S-succinyldihydrolipoyllysine + CO2 (R01700, EC 1.2.4.2). Catalysed by 2-oxoglutarate dehydrogenase E1 component: GOY14_01750.
5. [Dihydrolipoyllysine-residue succinyltransferase] S-succinyldihydrolipoyllysine => Succinyl-CoA + Enzyme N6-(dihydrolipoyl)lysine. Succinyl-CoA + Enzyme N6-(dihydrolipoyl)lysine <=> CoA + [Dihydrolipoyllysine-residue succinyltransferase] S-succinyldihydrolipoyllysine (R02570, EC 2.3.1.61). Catalysed by 2-oxoglutarate dehydrogenase E2 component (dihydrolipoamide succinyltransferase): odhB (GOY14_00555).
6. Enzyme N6-(dihydrolipoyl)lysine <=> Enzyme N6-(lipoyl)lysine. Enzyme N6-(dihydrolipoyl)lysine + NAD+ <=> Enzyme N6-(lipoyl)lysine + NADH + H+ (R07618, EC 1.8.1.4). Catalysed by dihydrolipoyl dehydrogenase: lpdA (GOY14_01755), lpdA (GOY14_02510).
7. Succinyl-CoA <=> Succinate. ATP + Succinate + CoA <=> ADP + Orthophosphate + Succinyl-CoA (R00405, EC 6.2.1.5). Catalysed by succinyl-CoA synthetase alpha subunit: sucD (GOY14_01850); succinyl-CoA synthetase beta subunit: sucC (GOY14_01845).
8. Succinate <=> Fumarate. Quinone + Succinate <=> Hydroquinone + Fumarate (R02164, EC 1.3.5.1). Catalysed by succinate dehydrogenase flavoprotein subunit: GOY14_03150; succinate dehydrogenase iron-sulfur subunit: sdhB (GOY14_03080); succinate dehydrogenase cytochrome b subunit: sdhC (GOY14_02275); succinate dehydrogenase membrane anchor subunit: sdhD (GOY14_02270).
9. Fumarate <=> (S)-Malate. (S)-Malate <=> Fumarate + H2O (R01082, EC 4.2.1.2). Catalysed by fumarate hydratase, class II: fumC (GOY14_02900).
10. (S)-Malate <=> Oxaloacetate. (S)-Malate + NAD+ <=> Oxaloacetate + NADH + H+ (R00342, EC 1.1.1.37). Catalysed by malate dehydrogenase: mdh (GOY14_01155).

[De novo purine biosynthesis, PRPP + glutamine => IMP (module M00048, complete in this genome)]
1. 5-Phospho-alpha-D-ribose 1-diphosphate + L-Glutamine <=> 5-Phosphoribosylamine. 5-Phosphoribosylamine + Diphosphate + L-Glutamate <=> L-Glutamine + 5-Phospho-alpha-D-ribose 1-diphosphate + H2O (R01072, EC 2.4.2.14). Catalysed by amidophosphoribosyltransferase: GOY14_01250.
2. 5-Phosphoribosylamine <=> 5'-Phosphoribosylglycinamide. ATP + 5-Phosphoribosylamine + Glycine <=> ADP + Orthophosphate + 5'-Phosphoribosylglycinamide (R04144, EC 6.3.4.13). Catalysed by phosphoribosylamine---glycine ligase: purD (GOY14_00045).
3. 5'-Phosphoribosylglycinamide <=> 5'-Phosphoribosyl-N-formylglycinamide. 10-Formyltetrahydrofolate + 5'-Phosphoribosylglycinamide <=> Tetrahydrofolate + 5'-Phosphoribosyl-N-formylglycinamide (R04325, EC 2.1.2.2). Catalysed by phosphoribosylglycinamide formyltransferase 1: GOY14_00065.
4. 5'-Phosphoribosyl-N-formylglycinamide <=> 2-(Formamido)-N1-(5'-phosphoribosyl)acetamidine. ATP + 5'-Phosphoribosyl-N-formylglycinamide + L-Glutamine + H2O <=> ADP + Orthophosphate + 2-(Formamido)-N1-(5'-phosphoribosyl)acetamidine + L-Glutamate (R04463, EC 6.3.5.3). Catalysed by phosphoribosylformylglycinamidine synthase subunit PurQ / glutaminase: GOY14_03265; phosphoribosylformylglycinamidine synthase subunit PurSL: GOY14_01260.
5. 2-(Formamido)-N1-(5'-phosphoribosyl)acetamidine <=> Aminoimidazole ribotide. ATP + 2-(Formamido)-N1-(5'-phosphoribosyl)acetamidine <=> ADP + Orthophosphate + Aminoimidazole ribotide (R04208, EC 6.3.3.1). Catalysed by phosphoribosylformylglycinamidine cyclo-ligase: GOY14_03290.
6. Aminoimidazole ribotide <=> 5-Carboxyamino-1-(5-phospho-D-ribosyl)imidazole. ATP + Aminoimidazole ribotide + HCO3- <=> ADP + Orthophosphate + 5-Carboxyamino-1-(5-phospho-D-ribosyl)imidazole (R07404, EC 6.3.4.18). Catalysed by 5-(carboxyamino)imidazole ribonucleotide synthase: GOY14_00425.
7. 5-Carboxyamino-1-(5-phospho-D-ribosyl)imidazole <=> 1-(5-Phospho-D-ribosyl)-5-amino-4-imidazolecarboxylate (R07405, EC 5.4.99.18). Catalysed by 5-(carboxyamino)imidazole ribonucleotide mutase: purE (GOY14_00795).
8. 1-(5-Phospho-D-ribosyl)-5-amino-4-imidazolecarboxylate <=> 1-(5'-Phosphoribosyl)-5-amino-4-(N-succinocarboxamide)-imidazole. ATP + 1-(5-Phospho-D-ribosyl)-5-amino-4-imidazolecarboxylate + L-Aspartate <=> ADP + Orthophosphate + 1-(5'-Phosphoribosyl)-5-amino-4-(N-succinocarboxamide)-imidazole (R04591, EC 6.3.2.6). Catalysed by phosphoribosylaminoimidazole-succinocarboxamide synthase: GOY14_03285.
9. 1-(5'-Phosphoribosyl)-5-amino-4-(N-succinocarboxamide)-imidazole <=> 1-(5'-Phosphoribosyl)-5-amino-4-imidazolecarboxamide. 1-(5'-Phosphoribosyl)-5-amino-4-(N-succinocarboxamide)-imidazole <=> Fumarate + 1-(5'-Phosphoribosyl)-5-amino-4-imidazolecarboxamide (R04559, EC 4.3.2.2). Catalysed by adenylosuccinate lyase: GOY14_01900.
10. 1-(5'-Phosphoribosyl)-5-amino-4-imidazolecarboxamide <=> 1-(5'-Phosphoribosyl)-5-formamido-4-imidazolecarboxamide. 10-Formyltetrahydrofolate + 1-(5'-Phosphoribosyl)-5-amino-4-imidazolecarboxamide <=> Tetrahydrofolate + 1-(5'-Phosphoribosyl)-5-formamido-4-imidazolecarboxamide (R04560, EC 2.1.2.3). Catalysed by phosphoribosylaminoimidazolecarboxamide formyltransferase / IMP cyclohydrolase: purH (GOY14_02895).
11. 1-(5'-Phosphoribosyl)-5-formamido-4-imidazolecarboxamide <=> IMP. IMP + H2O <=> 1-(5'-Phosphoribosyl)-5-formamido-4-imidazolecarboxamide (R01127, EC 3.5.4.10). Catalysed by phosphoribosylaminoimidazolecarboxamide formyltransferase / IMP cyclohydrolase: purH.

[Deoxyribonucleotide biosynthesis, ADP/GDP/CDP/UDP => dATP/dGTP/dCTP/dUTP (module M00053, complete in this genome)]
1. ADP <=> dADP. dADP + Thioredoxin disulfide + H2O <=> Thioredoxin + ADP (R02017, EC 1.17.4.1). Catalysed by ribonucleoside-diphosphate reductase alpha chain: GOY14_02825; ribonucleoside-diphosphate reductase beta chain: GOY14_00565.
2. dADP <=> dATP. ATP + dADP <=> ADP + dATP (R01137, EC 2.7.4.6). Catalysed by nucleoside-diphosphate kinase: GOY14_01530.
3. New starting compound: GDP <=> dGDP. dGDP + Thioredoxin disulfide + H2O <=> GDP + Thioredoxin (R02019, EC 1.17.4.1). Catalysed by ribonucleoside-diphosphate reductase alpha chain: GOY14_02825; ribonucleoside-diphosphate reductase beta chain: GOY14_00565.
4. dGDP <=> dGTP. ATP + dGDP <=> ADP + dGTP (R01857, EC 2.7.4.6). Catalysed by nucleoside-diphosphate kinase: GOY14_01530.
5. New starting compound: CDP <=> dCDP. dCDP + Thioredoxin disulfide + H2O <=> Thioredoxin + CDP (R02024, EC 1.17.4.1). Catalysed by ribonucleoside-diphosphate reductase alpha chain: GOY14_02825; ribonucleoside-diphosphate reductase beta chain: GOY14_00565.
6. dCDP <=> dCTP. ATP + dCDP <=> ADP + dCTP (R02326, EC 2.7.4.6). Catalysed by nucleoside-diphosphate kinase: GOY14_01530.
7. New starting compound: UDP <=> dUDP. dUDP + Thioredoxin disulfide + H2O <=> Thioredoxin + UDP (R02018, EC 1.17.4.1). Catalysed by ribonucleoside-diphosphate reductase alpha chain: GOY14_02825; ribonucleoside-diphosphate reductase beta chain: GOY14_00565.
8. dUDP <=> dUTP. ATP + dUDP <=> ADP + dUTP (R02331, EC 2.7.4.6). Catalysed by nucleoside-diphosphate kinase: GOY14_01530.

[Pyrimidine deoxyribonucleotide biosynthesis, UDP => dTTP (module M00938, complete in this genome)]
1. UDP <=> dUDP. Reaction R02018 (GOY14_02825, GOY14_00565), as in step 7 of module M00053.
2. dUDP <=> dUTP. Reaction R02331 (GOY14_01530), as in step 8 of module M00053.
3. dUTP <=> dUMP. dUTP + H2O <=> dUMP + Diphosphate (R02100, EC 3.6.1.23). Catalysed by dUTP diphosphatase: GOY14_03095.
4. dUMP <=> dTMP. 5,10-Methylenetetrahydrofolate + dUMP + NADPH + H+ <=> Tetrahydrofolate + dTMP + NADP+ (R06613, EC 2.1.1.148). Catalysed by thymidylate synthase (FAD): GOY14_00360.
5. dTMP <=> dTDP. ATP + dTMP <=> ADP + dTDP (R02094, EC 2.7.4.9). Catalysed by dTMP kinase: GOY14_00395.
6. dTDP <=> dTTP. ATP + dTDP <=> ADP + dTTP (R02093, EC 2.7.4.6). Catalysed by nucleoside-diphosphate kinase: GOY14_01530.

[Guanine ribonucleotide biosynthesis, IMP => GDP,GTP (module M00050, complete in this genome)]
1. IMP <=> Xanthosine 5'-phosphate. IMP + NAD+ + H2O <=> Xanthosine 5'-phosphate + NADH + H+ (R01130, EC 1.1.1.205). Catalysed by IMP dehydrogenase: guaB (GOY14_02625).
2. Xanthosine 5'-phosphate <=> GMP. ATP + Xanthosine 5'-phosphate + Ammonia <=> AMP + Diphosphate + GMP (R01230, EC 6.3.5.2). Catalysed by GMP synthase (glutamine-hydrolysing): guaA (GOY14_00050). Alternatively: ATP + Xanthosine 5'-phosphate + L-Glutamine + H2O <=> AMP + Diphosphate + GMP + L-Glutamate (R01231, EC 6.3.5.2). Catalysed by GMP synthase (glutamine-hydrolysing): guaA.
3. GMP <=> GDP. ATP + GMP <=> ADP + GDP (R00332, EC 2.7.4.8). Catalysed by guanylate kinase: GOY14_02560.
4. GDP <=> GTP. ATP + GDP <=> ADP + GTP (R00330, EC 2.7.4.6). Catalysed by nucleoside-diphosphate kinase: GOY14_01530.

[Pyrimidine ribonucleotide biosynthesis, UMP => UDP/UTP,CDP/CTP (module M00052, complete in this genome)]
1. UMP <=> UDP. ATP + UMP <=> ADP + UDP (R00158, EC 2.7.4.22). Catalysed by uridylate kinase: GOY14_02150.
2. UDP <=> UTP. ATP + UDP <=> ADP + UTP (R00156, EC 2.7.4.6). Catalysed by nucleoside-diphosphate kinase: GOY14_01530.
3. UTP <=> CTP. ATP + UTP + Ammonia <=> ADP + Orthophosphate + CTP (R00571, EC 6.3.4.2). Catalysed by CTP synthase: GOY14_01685. Alternatively: ATP + UTP + L-Glutamine + H2O <=> ADP + Orthophosphate + CTP + L-Glutamate (R00573, EC 6.3.4.2). Catalysed by CTP synthase: GOY14_01685.
4. CTP <=> CDP. ATP + CDP <=> ADP + CTP (R00570, EC 2.7.4.6). Catalysed by nucleoside-diphosphate kinase: GOY14_01530.

[Adenine ribonucleotide biosynthesis, IMP => ADP,ATP (module M00049, complete in this genome)]
1. IMP <=> N6-(1,2-Dicarboxyethyl)-AMP. GTP + IMP + L-Aspartate <=> GDP + Orthophosphate + N6-(1,2-Dicarboxyethyl)-AMP (R01135, EC 6.3.4.4). Catalysed by adenylosuccinate synthase: GOY14_01725.
2. N6-(1,2-Dicarboxyethyl)-AMP <=> AMP. N6-(1,2-Dicarboxyethyl)-AMP <=> Fumarate + AMP (R01083, EC 4.3.2.2). Catalysed by adenylosuccinate lyase: GOY14_01900.
3. AMP <=> ADP. ATP + AMP <=> 2 ADP (R00127, EC 2.7.4.3). Catalysed by adenylate kinase: GOY14_02335.
4. ADP <=> ATP. ATP + NDP <=> ADP + Nucleoside triphosphate (R00331, EC 2.7.4.6). Catalysed by nucleoside-diphosphate kinase: GOY14_01530.

[Lipoic acid biosynthesis, plants and bacteria, octanoyl-ACP => dihydrolipoyl-E2/H (module M00881, complete in this genome)]
1. Octanoyl-[acp] <=> [Lipoyl-carrier protein E2]-N6-octanoyl-L-lysine. Octanoyl-[acp] + Lipoyl-carrier protein E2 <=> [Lipoyl-carrier protein E2]-N6-octanoyl-L-lysine + Acyl-carrier protein (R12427, EC 2.3.1.181). Catalysed by lipoyl(octanoyl) transferase: lipB (GOY14_03260).
2. [Lipoyl-carrier protein E2]-N6-octanoyl-L-lysine <=> Enzyme N6-(dihydrolipoyl)lysine. [Lipoyl-carrier protein E2]-N6-octanoyl-L-lysine + [Fe-S] cluster scaffold protein carrying a [4Fe-4S]2+ cluster + 2 S-Adenosyl-L-methionine + 2 Reduced [2Fe-2S] ferredoxin + 8 H+ <=> Enzyme N6-(dihydrolipoyl)lysine + [Fe-S] cluster scaffold protein + 2 Hydrogen sulfide + 4 Fe2+ + 2 L-Methionine + 2 5'-Deoxyadenosine + 2 Oxidized [2Fe-2S] ferredoxin (R12423, EC 2.8.1.8). Catalysed by lipoyl synthase: lipA (GOY14_01375).
3. From the substrate of step 1: Octanoyl-[acp] <=> [Glycine cleavage system H]-N6-octanoyl-L-lysine. Octanoyl-[acp] + Glycine cleavage system H <=> [Glycine cleavage system H]-N6-octanoyl-L-lysine + Acyl-carrier protein (R12428, EC 2.3.1.181). Catalysed by lipoyl(octanoyl) transferase: lipB.
4. [Glycine cleavage system H]-N6-octanoyl-L-lysine <=> Dihydrolipoylprotein. [Glycine cleavage system H]-N6-octanoyl-L-lysine + [Fe-S] cluster scaffold protein carrying a [4Fe-4S]2+ cluster + 2 S-Adenosyl-L-methionine + 2 Reduced [2Fe-2S] ferredoxin + 8 H+ <=> Dihydrolipoylprotein + [Fe-S] cluster scaffold protein + 2 Hydrogen sulfide + 4 Fe2+ + 2 L-Methionine + 2 5'-Deoxyadenosine + 2 Oxidized [2Fe-2S] ferredoxin (R12424, EC 2.8.1.8). Catalysed by lipoyl synthase: lipA.

[Phosphatidylethanolamine (PE) biosynthesis, PA => PS => PE (module M00093, complete in this genome)]
1. Phosphatidate <=> CDP-diacylglycerol. CTP + Phosphatidate <=> Diphosphate + CDP-diacylglycerol (R01799, EC 2.7.7.41). Catalysed by phosphatidate cytidylyltransferase: GOY14_02135.
2. CDP-diacylglycerol <=> Phosphatidylserine. CDP-diacylglycerol + L-Serine <=> CMP + Phosphatidylserine (R01800, EC 2.7.8.8). Catalysed by CDP-diacylglycerol---serine O-phosphatidyltransferase: GOY14_00115.
3. Phosphatidylserine <=> Phosphatidylethanolamine. Phosphatidylserine <=> Phosphatidylethanolamine + CO2 (R02055, EC 4.1.1.65). Catalysed by phosphatidylserine decarboxylase: GOY14_00120.

[Glutathione biosynthesis, glutamate => glutathione (module M00118, complete in this genome)]
1. L-Glutamate <=> gamma-L-Glutamyl-L-cysteine. ATP + L-Glutamate + L-Cysteine <=> ADP + Orthophosphate + gamma-L-Glutamyl-L-cysteine (R00894, EC 6.3.2.2). Catalysed by glutamate---cysteine ligase: gshA (GOY14_01550).
2. gamma-L-Glutamyl-L-cysteine <=> Glutathione. ATP + gamma-L-Glutamyl-L-cysteine + Glycine <=> ADP + Orthophosphate + Glutathione (R00497, EC 6.3.2.3). Catalysed by glutathione synthase: gshB (GOY14_01765).

[CAM (Crassulacean acid metabolism), light (module M00169, complete in this genome)]
1. (S)-Malate <=> Pyruvate + CO2. (S)-Malate + NADP+ <=> Pyruvate + CO2 + NADPH + H+ (R00216, EC 1.1.1.40). Catalysed by malate dehydrogenase (oxaloacetate-decarboxylating)(NADP+): GOY14_01455.
2. Pyruvate <=> Phosphoenolpyruvate. ATP + Pyruvate + Orthophosphate <=> AMP + Phosphoenolpyruvate + Diphosphate (R00206, EC 2.7.9.1). Catalysed by pyruvate, orthophosphate dikinase: GOY14_02110.

[Reductive pentose phosphate cycle (Calvin cycle) (module M00165, partly present)]
1. CO2 + D-Ribulose 1,5-bisphosphate <=> 3-Phospho-D-glycerate. Reaction R00024. No gene is listed for this step.
2. 3-Phospho-D-glycerate <=> 3-Phospho-D-glyceroyl phosphate. ATP + 3-Phospho-D-glycerate <=> ADP + 3-Phospho-D-glyceroyl phosphate (R01512, EC 2.7.2.3). Catalysed by phosphoglycerate kinase: pgk (GOY14_02765).
3. 3-Phospho-D-glyceroyl phosphate <=> D-Glyceraldehyde 3-phosphate. D-Glyceraldehyde 3-phosphate + Orthophosphate + NAD+ <=> 3-Phospho-D-glyceroyl phosphate + NADH + H+ (R01061, EC 1.2.1.12). Catalysed by glyceraldehyde 3-phosphate dehydrogenase (phosphorylating): gap (GOY14_01975).
4. D-Glyceraldehyde 3-phosphate <=> Glycerone phosphate (R01015, EC 5.3.1.1). Catalysed by triosephosphate isomerase (TIM): GOY14_00195.
5. D-Glyceraldehyde 3-phosphate + Glycerone phosphate <=> D-Fructose 1,6-bisphosphate. D-Fructose 1,6-bisphosphate <=> Glycerone phosphate + D-Glyceraldehyde 3-phosphate (R01068, EC 4.1.2.13). Catalysed by fructose-bisphosphate aldolase, class I: GOY14_00205.
6. D-Fructose 1,6-bisphosphate <=> D-Fructose 6-phosphate. D-Fructose 1,6-bisphosphate + H2O <=> D-Fructose 6-phosphate + Orthophosphate (R00762, EC 3.1.3.11). Catalysed by fructose-1,6-bisphosphatase II: glpX (GOY14_01695).
7. D-Fructose 6-phosphate + D-Glyceraldehyde 3-phosphate <=> D-Erythrose 4-phosphate + D-Xylulose 5-phosphate (R01067, EC 2.2.1.1). Catalysed by transketolase: tkt (GOY14_01350).
8. D-Erythrose 4-phosphate + Glycerone phosphate <=> Sedoheptulose 1,7-bisphosphate. Sedoheptulose 1,7-bisphosphate <=> Glycerone phosphate + D-Erythrose 4-phosphate (R01829, EC 4.1.2.13). Catalysed by fructose-bisphosphate aldolase, class I: GOY14_00205.
9. From the product of step 7: D-Erythrose 4-phosphate + D-Fructose 6-phosphate <=> Sedoheptulose 7-phosphate + D-Glyceraldehyde 3-phosphate. Sedoheptulose 7-phosphate + D-Glyceraldehyde 3-phosphate <=> D-Erythrose 4-phosphate + D-Fructose 6-phosphate (R08575, EC 2.2.1.2). Catalysed by transaldolase: GOY14_02775.
10. From the product of step 8: Sedoheptulose 1,7-bisphosphate <=> Sedoheptulose 7-phosphate. Reaction R01845. No gene is listed for this step.
11. Sedoheptulose 7-phosphate + D-Glyceraldehyde 3-phosphate <=> D-Ribose 5-phosphate + D-Xylulose 5-phosphate (R01641, EC 2.2.1.1). Catalysed by transketolase: tkt.
12. D-Ribose 5-phosphate <=> D-Ribulose 5-phosphate. Reaction R01056. No gene is listed for this step.
13. From the product of step 11: D-Xylulose 5-phosphate <=> D-Ribulose 5-phosphate. D-Ribulose 5-phosphate <=> D-Xylulose 5-phosphate (R01529, EC 5.1.3.1). Catalysed by ribulose-phosphate 3-epimerase: rpe (GOY14_01115).
14. D-Ribulose 5-phosphate <=> D-Ribulose 1,5-bisphosphate. Reaction R01523. No gene is listed for this step.

[Lysine biosynthesis, succinyl-DAP pathway, aspartate => lysine (module M00016, partly present)]
1. L-Aspartate <=> 4-Phospho-L-aspartate. ATP + L-Aspartate <=> ADP + 4-Phospho-L-aspartate (R00480, EC 2.7.2.4). Catalysed by aspartate kinase: GOY14_01180.
2. 4-Phospho-L-aspartate <=> L-Aspartate 4-semialdehyde. L-Aspartate 4-semialdehyde + Orthophosphate + NADP+ <=> 4-Phospho-L-aspartate + NADPH + H+ (R02291, EC 1.2.1.11). Catalysed by aspartate-semialdehyde dehydrogenase: GOY14_00420.
3. L-Aspartate 4-semialdehyde <=> (2S,4S)-4-Hydroxy-2,3,4,5-tetrahydrodipicolinate. L-Aspartate 4-semialdehyde + Pyruvate <=> (2S,4S)-4-Hydroxy-2,3,4,5-tetrahydrodipicolinate + H2O (R10147, EC 4.3.3.7). Catalysed by 4-hydroxy-tetrahydrodipicolinate synthase: GOY14_00920.
